De Novo Triacylglycerol Biosynthesis TG(16:1(9Z)/22:6(4Z,7Z,10Z,13Z,16Z,19Z)/20:3(5Z,8Z,11Z)) (SMP0021650, PW022525)

Organism: Homo sapiens
Category: Metabolite Pathway / Metabolic

Summary
A triglyceride (TG, triacylglycerol, TAG, or triacylglyceride) is an ester derived from glycerol and three fatty acids. Triglycerides are the main constituents of body fat in humans and other animals, as well as vegetable fat. They are also present in the blood to enable the bidirectional transference of adipose fat and blood glucose from the liver, and are a major component of human skin oils. (Wikipedia) De novo biosynthesis of triglycerides is also known as the phosphatidic acid pathway, and it is mainly associated with the liver and adipose tissue. All membrane-localized enzymes are coloured dark green in the image. First, dihydroxyacetone phosphate (or glycerone phosphate) from glycolysis is used by the cytosolic enzyme glycerol-3-phosphate dehydrogenase [NAD(+)] to synthesize sn-glycerol 3-phosphate. Second, the mitochondrial outer membrane enzyme glycerol-3-phosphate acyltransferase esterifies an acyl-group to the sn-1 position of sn-glycerol 3-phosphate to form 1-acyl-sn-glycerol 3-phosphate (lysophosphatidic acid or LPA). The next three steps are localized to the endoplasmic reticulum membrane. The enzyme 1-acyl-sn-glycerol-3-phosphate acyltransferase converts LPA into phosphatidic acid (1,2-diacyl-sn-glycerol 3-phosphate) by esterifying an acyl-group to the sn-2 position of the glycerol backbone. Next, magnesium-dependent phosphatidate phosphatase catalyzes the conversion of phosphatidic acid into diacylglycerol. Last, the enzyme diacylglycerol O-acyltransferase synthesizes triacylglycerol from diacylglycerol and a fatty acyl-CoA.

Proteins
Glycerol-3-phosphate acyltransferase 1, mitochondrial (GPAM, Q9HCL2); Glycerol-3-phosphate dehydrogenase [NAD(+)], cytoplasmic (GPD1, P21695); 1-acyl-sn-glycerol-3-phosphate acyltransferase alpha (AGPAT1, Q99943); Diacylglycerol O-acyltransferase 1 (DGAT1, O75907); Phosphatidate phosphatase LPIN1 (LPIN1, Q14693)

Metabolites
Coenzyme A; DG(16:1(9Z)/22:6(4Z,7Z,10Z,13Z,16Z,19Z)/0:0); Dihydroxyacetone phosphate; Docosahexaenoyl-CoA; Glycerol 3-phosphate; Hydrogen Ion; LPA(16:1(9Z)/0:0); Meadoyl-CoA; NAD; NADH; PA(16:1(9Z)/22:6(4Z,7Z,10Z,13Z,16Z,19Z)); Palmitoleyl-CoA; Phosphate; TG(16:1(9Z)/22:6(4Z,7Z,10Z,13Z,16Z,19Z)/20:3(5Z,8Z,11Z)); Water

Steps
1. NADH + Dihydroxyacetone phosphate + Hydrogen Ion => NAD + Glycerol 3-phosphate; enzyme: Glycerol-3-phosphate dehydrogenase [NAD(+)], cytoplasmic (GPD1)
2. Palmitoleyl-CoA + Glycerol 3-phosphate => Coenzyme A + LPA(16:1(9Z)/0:0); enzyme: Glycerol-3-phosphate acyltransferase 1, mitochondrial (GPAM)
3. Docosahexaenoyl-CoA + LPA(16:1(9Z)/0:0) => Coenzyme A + PA(16:1(9Z)/22:6(4Z,7Z,10Z,13Z,16Z,19Z)); enzyme: 1-acyl-sn-glycerol-3-phosphate acyltransferase alpha (AGPAT1)
4. PA(16:1(9Z)/22:6(4Z,7Z,10Z,13Z,16Z,19Z)) + Water => DG(16:1(9Z)/22:6(4Z,7Z,10Z,13Z,16Z,19Z)/0:0) + Phosphate; enzyme: Phosphatidate phosphatase LPIN1 (LPIN1)
5. DG(16:1(9Z)/22:6(4Z,7Z,10Z,13Z,16Z,19Z)/0:0) + Meadoyl-CoA => Coenzyme A + TG(16:1(9Z)/22:6(4Z,7Z,10Z,13Z,16Z,19Z)/20:3(5Z,8Z,11Z)); enzyme: Diacylglycerol O-acyltransferase 1 (DGAT1)

Linked pathways
Glycolysis via Dihydroxyacetone phosphate

References
PMID 18238778, PMID 21873652, PMID 16214399, PMID 8944226, PMID 24549054, PMID 7772607, PMID 14702039, PMID 17974005